Roseburia intestinalis L1-82 (danielriosgarza/hungerGamesModel): Pyrimidine synthesis
Organism: Roseburia intestinalis
25 reactions and 18 genes.

1. Carbamoyl-Phosphate Synthase (Glutamine-Hydrolysing) (CBPS), EC 6.3.5.5
   2 ATP + L-glutamine + H2O + Bicarbonate → 2 ADP + Carbamoyl phosphate + L-glutamate(1-) + 2 H+ + phosphate  (cytoplasm)
   Genes: 536231.75.peg.659 and 536231.75.peg.658

2. aspartate carbamoyltransferase (ASPCT), EC 2.1.3.2
   L-aspartate(1-) + Carbamoyl phosphate → N-Carbamoyl-L-aspartate + H+ + phosphate  (cytoplasm)
   Genes: 536231.75.peg.1480

3. Dihydroorotase (DHORTS), EC 3.5.2.3
   (S)-dihydroorotate + H2O ⇌ N-Carbamoyl-L-aspartate + H+  (cytoplasm)
   Genes: 536231.75.peg.4091 or 536231.75.peg.3315

4. CTP Synthase (Glutamine) (CTPS2), EC 6.3.4.2
   ATP + L-glutamine + H2O + UTP → ADP + CTP + L-glutamate(1-) + 2 H+ + phosphate  (cytoplasm)
   Genes: 536231.75.peg.600 and 536231.75.peg.600

5. dihydoorotic acid dehydrogenase (quinone8) (DHORD2)
   (S)-dihydroorotate + Ubiquinone-8 → Orotate + Ubiquinol-8  (cytoplasm)
   Genes: 536231.75.peg.3313 and 536231.75.peg.3314

6. Orotidine-5-phosphate pyrophosphate phosphoribosyltransferase (OROTPT)
   Orotate + 5-Phospho-alpha-D-ribose 1-diphosphate → Orotidine 5-phosphate + Diphosphate  (cytoplasm)
   Genes: 536231.75.peg.3342

7. Orotidine-5-Phosphate Decarboxylase (OMPDC), EC 4.1.1.23
   H+ + Orotidine 5-phosphate → CO2 + UMP  (cytoplasm)
   Genes: 536231.75.peg.3781

8. dihydroorotic acid (menaquinone-8) (DHORD5)
   (S)-dihydroorotate + Menaquinone 8 → Menaquinol 8 + Orotate  (cytoplasm)
   Genes: 536231.75.peg.3313 and 536231.75.peg.3314

9. Fumarate dependent DHORD (DHORDfum), EC 1.3.98.1
   (S)-dihydroorotate + Fumarate → Orotate + Succinate  (cytoplasm)

10. (S)-Dihydroorotateoxygen oxidoreductase (DHORDi), EC 1.3.99.11
   (S)-dihydroorotate + O2 → Hydrogen peroxide + Orotate  (cytoplasm)
   Genes: 536231.75.peg.3313 and 536231.75.peg.3314

11. Uridine Kinase (ATP:Uridine) (URIK1), EC 2.7.1.213, 2.7.1.48
   ATP + Uridine → ADP + H+ + UMP  (cytoplasm)
   Genes: 536231.75.peg.1852 or (536231.75.peg.1474 and 536231.75.peg.1474)

12. cytidine kinase (dCTP:Cytidine) (URIK10)
   Cytidine + dCTP → CMP + dCDP + H+  (cytoplasm)
   Genes: 536231.75.peg.1852

13. cytidine kinase (dUTP:Cytidine) (URIK11)
   Cytidine + dUTP → CMP + dUDP + H+  (cytoplasm)
   Genes: 536231.75.peg.1852

14. cytidine kinase (dATP:Cytidine) (URIK12)
   Cytidine + dATP → CMP + dADP + H+  (cytoplasm)
   Genes: 536231.75.peg.1852

15. cytidine kinase (dGTP:Cytidine) (URIK13)
   Cytidine + dGTP → CMP + dGDP + H+  (cytoplasm)
   Genes: 536231.75.peg.1852

16. cytidine kinase (dTTP:Cytidine) (URIK14)
   Cytidine + dTTP → CMP + dTDP + H+  (cytoplasm)
   Genes: 536231.75.peg.1852

17. uridine kinase (GTP:Uridine) (URIK2), EC 2.7.1.48
   GTP + Uridine → GDP + H+ + UMP  (cytoplasm)
   Genes: 536231.75.peg.1852 or (536231.75.peg.1474 and 536231.75.peg.1474)

18. Urik3 (URIK3), EC 2.7.1.48
   ITP(3-) + Uridine → H+ + IDP(3-) + UMP  (cytoplasm)
   Genes: 536231.75.peg.1852 or (536231.75.peg.1474 and 536231.75.peg.1474)

19. uridine kinase (UTP:Uridine) (URIK4)
   Uridine + UTP → H+ + UDP + UMP  (cytoplasm)
   Genes: 536231.75.peg.1852

20. uridine kinase (dCTP:Uridine) (URIK5)
   dCTP + Uridine → dCDP + H+ + UMP  (cytoplasm)
   Genes: 536231.75.peg.1852

21. uridine kinase (dUTP:Uridine) (URIK6)
   dUTP + Uridine → dUDP + H+ + UMP  (cytoplasm)
   Genes: 536231.75.peg.1852

22. uridine kinase (dATP:Uridine) (URIK7)
   dATP + Uridine → dADP + H+ + UMP  (cytoplasm)
   Genes: 536231.75.peg.1852

23. uridine kinase (dGTP:Uridine) (URIK8)
   dGTP + Uridine → dGDP + H+ + UMP  (cytoplasm)
   Genes: 536231.75.peg.1852

24. uridine kinase (dTTP:Uridine) (URIK9)
   dTTP + Uridine → dTDP + H+ + UMP  (cytoplasm)
   Genes: 536231.75.peg.1852

25. yUMP synthetase (YUMPS)
   alpha-D-Ribose 5-phosphate + uracil ⇌ H2O + Pseudouridine 5-phosphate  (cytoplasm)
   Genes: (536231.75.peg.3554 and 536231.75.peg.2240) or (536231.75.peg.2240 and 536231.75.peg.1132) or (536231.75.peg.2032 and 536231.75.peg.1993 and 536231.75.peg.1995)

Genes: 536231.75.peg.1480, 536231.75.peg.659, 536231.75.peg.658, 536231.75.peg.600, 536231.75.peg.3313, 536231.75.peg.3314, 536231.75.peg.4091, 536231.75.peg.3315, 536231.75.peg.3781, 536231.75.peg.3342, 536231.75.peg.1852, 536231.75.peg.1474, 536231.75.peg.3554, 536231.75.peg.2240, 536231.75.peg.1132, 536231.75.peg.2032, 536231.75.peg.1993, 536231.75.peg.1995